Alanine and Aspartate Metabolism in Limosilactobacillus reuteri
Subsystem of Lreu_LR12 (Lactobacillus_reuteri_MM41A_GEM), a genome-scale metabolic model of Limosilactobacillus reuteri. It holds 6 reactions and 9 genes.
The model file names no subsystems; reactions are grouped by the subsystem or pathway that their identifiers have in BiGG, VMH, KEGG or MetaCyc, so a group may be only a fragment of its pathway.

1. Alanine racemase, EC 5.1.1.1
   L-Alanine <-> D-Alanine  (cytosol)
   Genes: DKZ23_07460 or b4053_missing
   Rhea 20249, 20250; KEGG R00401; MetaNetX MNXR95693

2. L-alanine transaminase, EC 2.6.1.2
   2-Oxoglutarate + L-Alanine <-> L-Glutamate + Pyruvate  (cytosol)
   Genes: b2290_missing or DKZ23_02210
   Rhea 19453, 19454; KEGG R00258; MetaNetX MNXR95698

3. aspartate transaminase, EC 2.6.1.1
   2-Oxoglutarate + L-Aspartate <-> L-Glutamate + Oxaloacetate  (cytosol)
   Genes: DKZ23_02210
   Rhea 21824, 21825; KEGG R00355; MetaNetX MNXR96079

4. Aspartate racemase, EC 5.1.1.13
   D-Aspartate <-> L-Aspartate  (cytosol)
   Genes: DKZ23_07410
   Rhea 14973, 14974; KEGG R00491; MetaNetX MNXR96097

5. Asparagine synthase (glutamine-hydrolysing), EC 6.3.5.4
   L-Aspartate + ATP + L-Glutamine + H2O -> AMP + L-Asparagine + L-Glutamate + H+ + Diphosphate  (cytosol)
   Genes: (LLMG_RS01910_missing or DKZ23_02540) or (DKZ23_02540 or lp_3085_missing)
   Rhea 12228, 12229; KEGG R00578; MetaNetX MNXR96059

6. Asparagine synthetase, EC 6.3.1.1, 6.3.5.4
   L-Aspartate + ATP + Ammonium -> AMP + L-Asparagine + H+ + Diphosphate  (cytosol)
   Genes: DKZ23_04570 or DKZ23_02540
   Rhea 11372, 11373; KEGG R00483; MetaNetX MNXR96060